One subsystem of PlantCoreMetabolism v2.0.0 (sshameer/Sorghum), a genome-scale metabolic model of an organism or community that the file does not name: 6 reactions.

reaction | equation | compartment | EC | gene rule | PMID
BRANCHED-CHAINAMINOTRANSFERLEU-RXN:Branched-chain amino acid aminotransferase | 2-KETOGLUTARATE + L-Leucine ⇌ L-Glutamate + 2K-4CH3-PENTANOATE | mitochondrion | 2.6.1.42 | - | -
2KETO-4METHYL-PENTANOATE-DEHYDROG-RXN:NIL | CO-A + NAD + 2K-4CH3-PENTANOATE → CARBON-DIOXIDE + NADH + ISOVALERYL-COA | mitochondrion | - | - | -
BRANCHED-CHAINAMINOTRANSFERLEU-RXN:Branched-chain amino acid aminotransferase | L-Leucine + 2-KETOGLUTARATE ⇌ 2K-4CH3-PENTANOATE + L-Glutamate | plastid | 2.6.1.42 | - | -
METHYLCROTONYL-COA-CARBOXYLASE-RXN:Methylcrotonyl-CoA carboxylase | 0.1 aATP + 3-METHYL-CROTONYL-COA + H2CO3 + 0.9 ATP → 0.9 H+ + TRANS-3-METHYL-GLUTACONYL-COA + 0.2 aADP + 0.8 ADP + Pi | mitochondrion | 6.4.1.4 | - | -
METHYLGLUTACONYL-COA-HYDRATASE-RXN:Methylglutaconyl-CoA hydratase | H2O + TRANS-3-METHYL-GLUTACONYL-COA → 3-HYDROXY-3-METHYL-GLUTARYL-COA | mitochondrion | 4.2.1.18 | - | -
HYDROXYMETHYLGLUTARYL-COA-LYASE-RXN:Hydroxymethylglutaryl-CoA lyase | 3-HYDROXY-3-METHYL-GLUTARYL-COA → 3-KETOBUTYRATE + ACETYL-COA | mitochondrion | 4.1.3.4 | - | -

Subsystem: leucinedegradationI